ModelinRefCondition_acg5sa_c (bgoli/cbmpy-dev): Fructose and mannose metabolism
Organism: an organism or community that the file does not name
3 reactions.
The model file names no subsystems; reactions are grouped by the subsystem or pathway that their identifiers have in BiGG, VMH, KEGG or MetaCyc, so a group may be only a fragment of its pathway.

1. GDP-L-fucose synthase (GFUCS), EC 1.1.1.271
   H+ + Nicotinamide adenine dinucleotide phosphate - reduced + GDP-4-dehydro-6-deoxy-D-mannose => Nicotinamide adenine dinucleotide phosphate + GDP-L-fucose  (cytosol)

2. D-Fructose 1-phosphate D-glyceraldehyde-3-phosphate-lyase (FBA2), EC 4.1.2.13
   D-Fructose 1-phosphate <=> D-Glyceraldehyde + Dihydroxyacetone phosphate  (cytosol)

3. mannose-1-phosphate guanylyltransferase (MAN1PT), EC 2.7.7.13
   H+ + GTP + D-Mannose 1-phosphate => Diphosphate + GDP-D-mannose  (cytosol)